One subsystem of zeta_proteobacterium_SCGC_AB-137-I08_SEED_model (sandialabs/RetSynth), a genome-scale metabolic model of an organism or community that the file does not name: 9 reactions and 7 genes.
The model file names no subsystems; reactions are grouped by the subsystem or pathway that their identifiers have in BiGG, VMH, KEGG or MetaCyc, so a group may be only a fragment of its pathway.

- N-Succinyl-L-2,6-diaminopimelate + H2O ⇌ LL-2,6-Diaminopimelate + Succinate in the cytosol_0. N-Succinyl-LL-2,6-diaminoheptanedioate amidohydrolase (EC 3.5.1.18), encoded by kb|g.29778.CDS.1428.
- LL-2,6-Diaminopimelate ⇌ meso-2,6-Diaminopimelate in the cytosol_0. LL-2,6-Diaminoheptanedioate 2-epimerase (EC 5.1.1.7), encoded by kb|g.29778.CDS.1619.
- H+ + meso-2,6-Diaminopimelate ⇌ CO2 + L-Lysine in the cytosol_0. meso-2,6-Diaminoheptanedioate carboxy-lyase (EC 4.1.1.20), encoded by kb|g.29778.CDS.1915.
- ATP + UDP-N-acetylmuramoyl-L-alanyl-D-glutamate + meso-2,6-Diaminopimelate → H+ + Phosphate + UDP-N-acetylmuramoyl-L-alanyl-D-gamma-glutamyl-meso-2-6-diaminopimelate + ADP in the cytosol_0. UDP-N-acetylmuramoyl-L-alanyl-D-glutamate:meso-2,6- (EC 6.3.2.13), encoded by unknown gene.
- ATP + UDP-N-acetylmuramoyl-L-alanyl-D-gamma-glutamyl-meso-2-6-diaminopimelate + Ala-Ala → H+ + Phosphate + ADP + UDP-N-acetylmuramoyl-L-alanyl-D-glutamyl-6-carboxy-L-lysyl-D-alanyl- D-alanine in the cytosol_0. UDP-N-acetylmuramoyl-L-alanyl-D-glutamyl-meso-2,6- (EC 6.3.2.10), encoded by unknown gene.
- N-Succinyl-L-2,6-diaminopimelate + 2-Oxoglutarate ⇌ L-Glutamate + N-Succinyl-L-2-amino-6-oxopimelate in the cytosol_0. N-Succinyl-L-2,6-diaminoheptanedioate:2-ocoglytarate (EC 2.6.1.17), encoded by kb|g.29778.CDS.1295.
- CoA + N-Succinyl-L-2-amino-6-oxopimelate → Succinyl-CoA + H2O + tetrahydrodipicolinate in the cytosol_0. Succinyl-CoA:2,3,4,5-tetrahydropyridine-2,6-dicarboxylate (EC 2.3.1.117), encoded by kb|g.29778.CDS.1075.
- H2O + tetrahydrodipicolinate + Acetyl-CoA ⇌ L-2-Acetamido-6-oxopimelate + CoA in the cytosol_0. Acetyl-CoA:L-2,3,4,5-tetrahydrodipicolinate N2-acetyltransferase (EC 2.3.1.89), encoded by kb|g.29778.CDS.322 or kb|g.29778.CDS.1140.
- L-2-Amino-6-oxopimelate → H+ + H2O + tetrahydrodipicolinate in the cytosol_0. rxn03012 (EC 3.5.99.-), encoded by unknown gene.

Genes: kb|g.29778.CDS.1619, kb|g.29778.CDS.1428, kb|g.29778.CDS.1915, kb|g.29778.CDS.322, kb|g.29778.CDS.1140, kb|g.29778.CDS.1075, kb|g.29778.CDS.1295

Subsystem: Lysine biosynthesis